alpha-Linolenic acid metabolism - Endozoicomonas sp. GU-1
KEGG pathway eng00592
Organism: Endozoicomonas sp. GU-1 (Prokaryotes > Bacteria > other Gammaproteobacteria > Endozoicomonas)
Genes are placed on KEGG's reference pathway by orthology. The organism may not use every step.
Only part of this genome's gene assignments is listed here.
Class: Metabolism > Lipid metabolism

Reactions:
  3-Oxo-OPC8-CoA => OPC6-CoA. OPC6-CoA + Acetyl-CoA <=> CoA + 3-Oxo-OPC8-CoA (R07891, EC 2.3.1.16). Catalysed by acetyl-CoA acyltransferase: fadA (O2T12_12685).
  3-Oxo-OPC6-CoA => OPC4-CoA. OPC4-CoA + Acetyl-CoA <=> CoA + 3-Oxo-OPC6-CoA (R07895, EC 2.3.1.16). Catalysed by acetyl-CoA acyltransferase: fadA.
  3-Oxo-OPC4-CoA => (+)-7-Isojasmonic acid CoA. (+)-7-Isojasmonic acid CoA + Acetyl-CoA <=> CoA + 3-Oxo-OPC4-CoA (R07899, EC 2.3.1.16). Catalysed by acetyl-CoA acyltransferase: fadA.
  Phosphatidylcholine => (9Z,12Z,15Z)-Octadecatrienoic acid. Phosphatidylcholine + H2O <=> 1-Acyl-sn-glycero-3-phosphocholine + (9Z,12Z,15Z)-Octadecatrienoic acid (R07859, EC 3.1.1.4). Catalysed by phospholipase A1/A2: O2T12_08240.
  Phosphatidylcholine => (9Z,12Z,15Z)-Octadecatrienoic acid. Phosphatidylcholine + H2O <=> 2-Acyl-sn-glycero-3-phosphocholine + (9Z,12Z,15Z)-Octadecatrienoic acid (R07860, EC 3.1.1.32). Catalysed by phospholipase A1/A2: O2T12_08240.
